Cardiolipin Biosynthesis CL(18:0/18:2(9Z,12Z)/20:2(11Z,14Z)/22:5(4Z,7Z,10Z,13Z,16Z)) (SMP0650152)

Organism: Rattus norvegicus
Category: Metabolite Pathway / Metabolic

Description
Cardiolipin (CL) is an important component of the inner mitochondrial membrane where it constitutes about 20% of the total lipid composition. It is essential for the optimal function of numerous enzymes that are involved in mitochondrial energy metabolism (Wikipedia). Cardiolipin biosynthesis occurs mainly in the mitochondria, but there also exists an alternative synthesis route for CDP-diacylglycerol that takes place in the endoplasmic reticulum. This second route may supplement this pathway. All membrane-localized enzymes are coloured dark green in the image. First, dihydroxyacetone phosphate (or glycerone phosphate) from glycolysis is used by the cytosolic enzyme glycerol-3-phosphate dehydrogenase [NAD(+)] to synthesize sn-glycerol 3-phosphate. Second, the mitochondrial outer membrane enzyme glycerol-3-phosphate acyltransferase esterifies an acyl-group to the sn-1 position of sn-glycerol 3-phosphate to form 1-acyl-sn-glycerol 3-phosphate (lysophosphatidic acid or LPA). Third, the enzyme 1-acyl-sn-glycerol-3-phosphate acyltransferase converts LPA into phosphatidic acid (PA or 1,2-diacyl-sn-glycerol 3-phosphate) by esterifying an acyl-group to the sn-2 position of the glycerol backbone. PA is then transferred to the inner mitochondrial membrane to continue cardiolipin synthesis. Fourth, magnesium-dependent phosphatidate cytidylyltransferase catalyzes the conversion of PA into CDP-diacylglycerol. Fifth, CDP-diacylglycerol--glycerol-3-phosphate 3-phosphatidyltransferase synthesizes phosphatidylglycerophosphate (PGP). Sixth, phosphatidylglycerophosphatase and protein-tyrosine phosphatase dephosphorylates PGP to form phosphatidylglycerol (PG). Last, cardiolipin synthase catalyzes the synthesis of cardiolipin by transferring a phosphatidyl group from a second CDP-diacylglycerol to PG. It requires a divalent metal cation cofactor.